One subsystem of iCTH665 (maranasgroup/iCTH669), a genome-scale metabolic model of an organism or community that the file does not name: 4 reactions and 5 genes.
The model file names no subsystems; reactions are grouped by the subsystem or pathway that their identifiers have in BiGG, VMH, KEGG or MetaCyc, so a group may be only a fragment of its pathway.

1. Glycine C-acetyltransferase, EC 2.3.1.29
   Acetyl CoA c + Glycine_c <=> L 2 Amino acetoacetate c + CoA_c  (cytosol)
   Genes: GenBank_8__amino__7__oxononanoate_synthase_Clo1313_2210
   KEGG R00371

2. Glycine hydroxymethyltransferase, reversible, EC 2.1.2.1
   Glycine_c + H2O_c + 5 10 Methylenetetrahydrofolate c <=> L Serine c + Tetrahydrofolate_c  (cytosol)
   Genes: GenBank_Glycine_hydroxymethyltransferase_Clo1313_1155
   Rhea 15481, 15482, 15483, 15484; KEGG R00945; MetaNetX MNXR2619

3. Glycerate kinase, EC 2.7.1.31, 2.7.1.-
   ATP_c + Glycerate_c => 2 Phospho D glycerate c + ADP_c + H plus c  (cytosol)
   Genes: GenBank_glycerate_kinase_Clo1313_2359
   KEGG R08572

4. Homoserine dehydrogenase  NADH   irreversible, EC 1.1.1.3
   L Aspartate4 semialdehyde c + H plus c + NADH_c => L Homoserine c + NAD_c  (cytosol)
   Genes: GenBank_homoserine_dehydrogenase_Clo1313_1938 or GenBank_homoserine_dehydrogenase_Clo1313_0872
   Rhea 15757, 15758, 15759, 15760; KEGG R01773; MetaNetX MNXR3044

Subsystem: Glycine and Serine Metabolism